salidroside biosynthesis in an organism or community that the file does not name
Subsystem of Oscillatoria-nigro-viridis (paromita98/RECONSTRUCTION-OF-GENOME-SCALE-METABOLIC-MODEL), a genome-scale metabolic model of an organism or community that the file does not name. It holds 35 reactions and 1 gene.

1. Ethanol:NAD+ oxidoreductase (rxn00543_c0), EC 1.1.1.1
   NAD + Ethanol <=> H+ + NADH + Acetaldehyde  (cytosol)
   Genes: NC_019729_1_6436876_6439458

2. Glycerol:NAD+ oxidoreductase (rxn00763_c0), EC 1.1.1.1
   NAD + Glycerol <=> H+ + NADH + D-Glyceraldehyde  (cytosol)
   Genes: NC_019729_1_6436876_6439458

3. Retinol:NAD+ oxidoreductase (rxn01530_c0), EC 1.1.1.1
   NAD + Retinol <=> H+ + NADH + Retinal  (cytosol)
   Genes: NC_019729_1_6436876_6439458

4. Tryptamine:oxygen oxidoreductase(deaminating)(flavin-containing) (rxn01564_c0), EC 1.4.3.4, 1.4.3.9
   H2O + O2 + Tryptamine => NH3 + H2O2 + Indoleacetaldehyde  (cytosol)

5. Propane-1,3-diol:NAD+ 1-oxidoreductase (rxn01710_c0), EC 1.1.1.1
   H+ + NADH + Propanal <=> NAD + Optal  (cytosol)
   Genes: NC_019729_1_6436876_6439458

6. Tyramine:oxygen oxidoreductase(deaminating)(flavin-containing) (rxn01715_c0), EC 1.4.3.4, 1.4.3.9
   H2O + O2 + Tyramine => NH3 + H2O2 + 4-Hydroxyphenylacetaldehyde  (cytosol)

7. 4-Hydroxyphenylethanol:NAD+ oxidoreductase (rxn02996_c0), EC 1.1.1.1
   NAD + Tyrosol <=> H+ + NADH + 4-Hydroxyphenylacetaldehyde  (cytosol)
   Genes: NC_019729_1_6436876_6439458

8. Aminoacetone:oxygen oxidoreductase(deaminating)(flavin-containing) (rxn01833_c0), EC 1.4.3.4, 1.4.3.9
   H2O + O2 + Aminoacetone => NH3 + H2O2 + 2-Oxopropanal  (cytosol)

9. 4-[(1R)-2-Amino-1-hydroxyethyl]-1,2-benzenediol:oxygen oxidoreductase(deaminating)(flavin-containing) (rxn01836_c0), EC 1.4.3.4, 1.4.3.9
   H2O + O2 + Arterenol => NH3 + H2O2 + 3,4-Dihydroxymandelaldehyde  (cytosol)

10. 3,4-Dihydroxyphenylethyleneglycol:NAD+ oxidoreductase (rxn03333_c0), EC 1.1.1.1
   NAD + 3,4-Dihydroxyphenylethyleneglycol <=> H+ + NADH + 3,4-Dihydroxymandelaldehyde  (cytosol)
   Genes: NC_019729_1_6436876_6439458

11. Phenylethylalcohol:NAD+ oxidoreductase (rxn01902_c0), EC 1.1.1.1
   NAD + 2-phenylethanol <=> H+ + NADH + alpha-Tolualdehyde  (cytosol)
   Genes: NC_019729_1_6436876_6439458

12. Phenethylamine:oxygen oxidoreductase (deaminating) (rxn01903_c0), EC 1.4.3.4, 1.4.3.9
   H2O + O2 + Phenethylamine => NH3 + H2O2 + alpha-Tolualdehyde  (cytosol)

13. 5-Hydroxytryptamine:oxygen oxidoreductase(deaminating)(flavin-containing) (rxn02081_c0), EC 1.4.3.4, 1.4.3.9
   H2O + O2 + Serotonin => NH3 + H2O2 + 5-Hydroxyindoleacetaldehyde  (cytosol)

14. 4-[(1R)-1-Hydroxy-2-(methylamino)ethyl]-1,2-benzenediol:oxygen oxidoreductase(deaminating)(flavin-containing) (rxn02087_c0), EC 1.4.3.4, 1.4.3.9
   H2O + O2 + L-Adrenaline => H2O2 + 3,4-Dihydroxymandelaldehyde + Methanamine  (cytosol)

15. N-Acetylputrescine:oxygen oxidoreductase(deaminating)(flavin-containing) (rxn02826_c0), EC 1.4.3.4, 1.4.3.9
   H2O + O2 + N-Acetylputrescine => NH3 + H2O2 + N4-Acetylaminobutanal  (cytosol)

16. 4-(2-Aminoethyl)-1,2-benzenediol:oxygen oxidoreductase(deaminating)(flavin-containing) (rxn02993_c0), EC 1.4.3.4, 1.4.3.9
   H2O + O2 + Dopamine => NH3 + H2O2 + Protocatechuatealdehyde  (cytosol)

17. N-Methylhistamine:oxygen oxidoreductase (deaminating) (copper-containing) (rxn03195_c0), EC 1.4.3.4, 1.4.3.9
   H2O + O2 + 3-Methylhistamine => NH3 + H2O2 + Methylimidazoleacetaldehyde  (cytosol)

18. rxn03282 (rxn03282_c0), EC 1.1.1.1
   NAD + 5beta-Cholestane-3alpha,7alpha,26-triol <=> H+ + NADH + 3alpha,7alpha-Dihydroxy-5beta-cholestan-26-al  (cytosol)
   Genes: NC_019729_1_6436876_6439458

19. 3-Methoxytyramine:oxygen oxidoreductase (deaminating) (copper-containing) (rxn03342_c0), EC 1.4.3.4, 1.4.3.9
   H2O + O2 + 3-Methoxytyramine => NH3 + H2O2 + 3-Methoxy-4-hydroxyphenylacetaldehyde  (cytosol)

20. L-Normetanephrine:oxygen oxidoreductase (deaminating) (copper-containing) (rxn03345_c0), EC 1.4.3.4, 1.4.3.9
   H2O + O2 + L-Normetanephrine => NH3 + H2O2 + 3-Methoxy-4-hydroxyphenylglycolaldehyde  (cytosol)

21. L-Metanephrine:oxygen oxidoreductase (deaminating) (flavin-containing) (rxn03346_c0), EC 1.4.3.4, 1.4.3.9
   H2O + O2 + L-Metanephrine => H2O2 + Methanamine + 3-Methoxy-4-hydroxyphenylglycolaldehyde  (cytosol)

22. 3-Hydroxykynurenamine:oxygen oxidoreductase(deaminating)(flavin-containing) (rxn03358_c0), EC 1.4.3.4, 1.4.3.9
   O2 + 3-Hydroxykynurenamine => NH3 + H2O2 + Quinoline-4,8-diol  (cytosol)

23. 5-Hydroxykynurenamine:oxygen oxidoreductase(deaminating)(flavin-containing) (rxn03359_c0), EC 1.4.3.4, 1.4.3.9
   O2 + 5-Hydroxykynurenamine => NH3 + H2O2 + Quinoline-4,6-diol  (cytosol)

24. 3-Methylbutanol:NAD(P) oxidoreductase (rxn03955_c0), EC 1.1.1.1
   NAD + Isoamyl alcohol <=> H+ + NADH + 3-Methylbutanal  (cytosol)
   Genes: NC_019729_1_6436876_6439458

25. 1-hydroxymethylnaphthalene:NAD+ oxidoreductase (rxn04726_c0), EC 1.1.1.1
   NAD + 1-Naphthalenemethanol <=> H+ + NADH + 1-Naphthaldehyde  (cytosol)
   Genes: NC_019729_1_6436876_6439458

26. (2-naphthyl)methanol:NAD+ oxidoreductase (rxn04736_c0), EC 1.1.1.1
   NAD + (2-Naphthyl)methanol <=> H+ + NADH + 2-Naphthaldehyde  (cytosol)
   Genes: NC_019729_1_6436876_6439458

27. Trichloroethanol:NAD+ oxidoreductase (rxn04908_c0), EC 1.1.1.1
   H+ + NADH + Chloral hydrate => H2O + NAD + Trichloroethanol  (cytosol)
   Genes: NC_019729_1_6436876_6439458

28. alcophosphamide:NAD+ oxidoreductase (rxn11809_c0), EC 1.1.1.1
   H+ + NADH + Aldophosphamide <=> NAD + Alcophosphamide  (cytosol)
   Genes: NC_019729_1_6436876_6439458

29. 2-phenyl-1,3-propanediol monocarbamate:NAD+ oxidoreductase (rxn11834_c0), EC 1.1.1.1
   NAD + 2-Phenyl-1,3-propanediol monocarbamate <=> H+ + NADH + 3-Carbamoyl-2-phenylpropionaldehyde  (cytosol)
   Genes: NC_019729_1_6436876_6439458

30. 4-hydroxy-5-phenyltetrahydro-1,3-oxazin-2-one:NAD+ oxidoreductase (rxn11838_c0), EC 1.1.1.1
   NAD + 4-Hydroxy-5-phenyltetrahydro-1,3-oxazin-2-one <=> H+ + NADH + 5-Phenyl-1,3-oxazinane-2,4-dione  (cytosol)
   Genes: NC_019729_1_6436876_6439458

31. didemethylcitalopram:oxygen oxidoreductase(deaminating)(flavin-containing) (rxn11875_c0), EC 1.4.3.4, 1.4.3.9
   H2O + O2 + Didemethylcitalopram => NH3 + H2O2 + Citalopram aldehyde  (cytosol)

32. Citalopram:oxygen oxidoreductase(deaminating)(flavin-containing) (rxn12038_c0), EC 1.4.3.4, 1.4.3.9
   H2O + O2 + Citalopram => H2O2 + Citalopram aldehyde + (CH3)2NH  (cytosol)

33. Demethylcitalopram:oxygen oxidoreductase(deaminating)(flavin-containing) (rxn12039_c0), EC 1.4.3.4, 1.4.3.9
   H2O + O2 + Demethylcitalopram => H2O2 + Methanamine + Citalopram aldehyde  (cytosol)

34. trans-3-Chloro-2-propene-1-ol:NAD+ oxidoreductase (rxn14054_c0), EC 1.1.1.1
   NAD + trans-3-Chloro-2-propene-1-ol <=> H+ + NADH + 3-Chloroallyl aldehyde  (cytosol)
   Genes: NC_019729_1_6436876_6439458

35. cis-3-Chloro-2-propene-1-ol:NAD+ oxidoreductase (rxn14089_c0), EC 1.1.1.1
   NAD + cis-3-Chloro-2-propene-1-ol <=> H+ + NADH + cis-3-Chloroallyl aldehyde  (cytosol)
   Genes: NC_019729_1_6436876_6439458